SRR9275450.asm1 (Gibbons-Lab/2021_microbiome_course_data): Cell Envelope Biosynthesis
Organism: an organism or community that the file does not name
49 reactions and 24 genes.
The model file names no subsystems; reactions are grouped by the subsystem or pathway that their identifiers have in BiGG, VMH, KEGG or MetaCyc, so a group may be only a fragment of its pathway.

1. D-alanine-D-alanine ligase (reversible), EC 6.3.2.4
   2 D-Alanine + ATP <-> ADP + D-Alanyl-D-alanine + H+ + Phosphate  (cytosol)
   Genes: k141_69_83
   Rhea 11224, 11225; KEGG R01150; MetaNetX MNXR95678

2. UDP-N-acetylmuramoyl-L-alanyl-D-glutamyl-meso-2,6-diaminopimeloyl-D-alanyl-D-alanine synthetase, EC 6.3.2.10
   D-Alanyl-D-alanine + ATP + UDP-N-acetylmuramoyl-L-alanyl-D-gamma-glutamyl-meso-2,6-diaminopimelate -> ADP + H+ + Phosphate + UDP-N-acetylmuramoyl-L-alanyl-D-glutamyl-meso-2,6-diaminopimeloyl-D-alanyl-D-alanine  (cytosol)
   Genes: k141_61_29
   MetaNetX MNXR105094

3. Phospho-N-acetylmuramoyl-pentapeptide-transferase (meso-2,6-diaminopimelate), EC 2.7.8.13
   Undecaprenyl phosphate + UDP-N-acetylmuramoyl-L-alanyl-D-glutamyl-meso-2,6-diaminopimeloyl-D-alanyl-D-alanine -> Undecaprenyl-diphospho-N-acetylmuramoyl-L-alanyl-D-glutamyl-meso-2,6-diaminopimeloyl-D-alanyl-D-alanine + UMP  (cytosol)
   Genes: k141_61_30
   MetaNetX MNXR102373

4. UDP-N-acetylglucosamine-N-acetylmuramyl-(pentapeptide)pyrophosphoryl-undecaprenol N-acetylglucosamine transferase, EC 2.4.1.227
   UDP-N-acetyl-D-glucosamine + Undecaprenyl-diphospho-N-acetylmuramoyl-L-alanyl-D-glutamyl-meso-2,6-diaminopimeloyl-D-alanyl-D-alanine -> H+ + Undecaprenyl-diphospho-N-acetylmuramoyl-(N-acetylglucosamine)-L-ala-D-glu-meso-2,6-diaminopimeloyl-D-ala-D-ala + UDP  (cytosol)
   Genes: k141_61_33
   Rhea 31227, 31228; KEGG R05032, R06174; MetaNetX MNXR139325

5. Ethanolamine ammonia-lyase, EC 4.3.1.7
   Ethanolamine -> Acetaldehyde + Ammonium  (cytosol)
   Rhea 15313, 15314; KEGG R00749; MetaNetX MNXR97968

6. Fatty-acid-CoA ligase (decanoate transport via vectoral Co-A coupling)
   ATP [cytosol] + Coenzyme A [cytosol] + Decanoate (n-C10:0) [periplasm] + H+ [periplasm] -> AMP [cytosol] + Decanoyl-CoA (n-C10:0CoA) [cytosol] + H+ [cytosol] + Diphosphate [cytosol]
   Genes: k141_47_113 or k141_69_162 or k141_9_26
   MetaNetX MNXR99142

7. Fatty-acid-CoA thioesterase (decanoate), EC 3.1.2.2
   Decanoyl-CoA (n-C10:0CoA) + H2O -> Coenzyme A + Decanoate (n-C10:0) + H+  (cytosol)
   Genes: k141_49_61
   MetaNetX MNXR99127

8. Fatty-acid-CoA ligase (dodecanoate transport via vectoral Co-A coupling)
   ATP [cytosol] + Coenzyme A [cytosol] + Dodecanoate (n-C12:0) [periplasm] + H+ [periplasm] -> AMP [cytosol] + Dodecanoyl-CoA (n-C12:0CoA) [cytosol] + H+ [cytosol] + Diphosphate [cytosol]
   Genes: k141_47_113 or k141_69_162 or k141_9_26
   MetaNetX MNXR99144

9. Fatty-acid-CoA thioesterase (dodecanoate), EC 3.1.2.2
   Dodecanoyl-CoA (n-C12:0CoA) + H2O -> Coenzyme A + Dodecanoate (n-C12:0) + H+  (cytosol)
   Genes: k141_49_61
   MetaNetX MNXR99128

10. Acyl-[acyl-carrier-protein] synthetase  (n-C12:0), EC 6.2.1.
   Acyl carrier protein + ATP + Dodecanoate (n-C12:0) -> AMP + Dodecanoyl-ACP (n-C12:0ACP) + Diphosphate  (cytosol)
   Genes: k141_69_162
   MetaNetX MNXR95146

11. Fatty-acyl-ACP hydrolase, EC 3.1.2.21
   Dodecanoyl-ACP (n-C12:0ACP) + H2O -> Acyl carrier protein + Dodecanoate (n-C12:0) + H+  (cytosol)
   Genes: k141_19_11
   MetaNetX MNXR99087

12. Acyl-[acyl-carrier-protein] synthetase  (n-C14:1), EC 6.2.1.20
   Acyl carrier protein + ATP + Tetradecenoate (n-C14:1) -> AMP + Diphosphate + Cis-tetradec-7-enoyl-[acyl-carrier protein] (n-C14:1)  (cytosol)
   Genes: k141_69_162
   MetaNetX MNXR95141

13. Fatty-acyl-ACP hydrolase, EC 3.1.2.14
   H2O + Cis-tetradec-7-enoyl-[acyl-carrier protein] (n-C14:1) -> Acyl carrier protein + H+ + Tetradecenoate (n-C14:1)  (cytosol)
   Genes: k141_19_11
   MetaNetX MNXR99093

14. Acyl-[acyl-carrier-protein] synthetase  (n-C16:1)
   Acyl carrier protein + ATP + Hexadecenoate (n-C16:1) -> AMP + Cis-hexadec-9-enoyl-[acyl-carrier protein] (n-C16:1) + Diphosphate  (cytosol)
   Genes: k141_69_162
   MetaNetX MNXR95143

15. Fatty-acyl-ACP hydrolase, EC 3.1.2.14
   H2O + Cis-hexadec-9-enoyl-[acyl-carrier protein] (n-C16:1) -> Acyl carrier protein + H+ + Hexadecenoate (n-C16:1)  (cytosol)
   Genes: k141_19_11
   MetaNetX MNXR99103

16. Acyl-[acyl-carrier-protein] synthetase  (n-C8:0), EC 6.2.1.
   Acyl carrier protein + ATP + Octanoate (n-C8:0) -> AMP + Octanoyl-ACP (n-C8:0ACP) + Diphosphate  (cytosol)
   Genes: k141_69_162
   MetaNetX MNXR95148

17. Fatty-acyl-ACP hydrolase, EC 3.1.2.21
   H2O + Octanoyl-ACP (n-C8:0ACP) -> Acyl carrier protein + H+ + Octanoate (n-C8:0)  (cytosol)
   MetaNetX MNXR99125

18. Fatty-acid-CoA ligase (tetradecanoate transport via vectoral Co-A coupling)
   ATP [cytosol] + Coenzyme A [cytosol] + H+ [periplasm] + Tetradecanoate (n-C14:0) [periplasm] -> AMP [cytosol] + H+ [cytosol] + Diphosphate [cytosol] + Tetradecanoyl-CoA (n-C14:0CoA) [cytosol]
   Genes: k141_47_113 or k141_69_162 or k141_9_26
   MetaNetX MNXR99147

19. Fatty-acid-CoA thioesterase (tetradecanoate), EC 3.1.2.2
   H2O + Tetradecanoyl-CoA (n-C14:0CoA) -> Coenzyme A + H+ + Tetradecanoate (n-C14:0)  (cytosol)
   Genes: k141_49_61
   MetaNetX MNXR99129

20. Fatty-acid-CoA ligase (tetradecenoate transport via vectoral Co-A coupling)
   ATP [cytosol] + Coenzyme A [cytosol] + H+ [periplasm] + Tetradecenoate (n-C14:1) [periplasm] -> AMP [cytosol] + H+ [cytosol] + Diphosphate [cytosol] + Tetradecenoyl-CoA (n-C14:1CoA) [cytosol]
   Genes: k141_47_113 or k141_69_162 or k141_9_26
   MetaNetX MNXR99149

21. Fatty-acid-CoA thioesterase (tetradecenoate)
   H2O + Tetradecenoyl-CoA (n-C14:1CoA) -> Coenzyme A + H+ + Tetradecenoate (n-C14:1)  (cytosol)
   Genes: k141_49_61
   MetaNetX MNXR99130

22. Fatty-acid-CoA ligase (hexadecanoate transport via vectoral Co-A coupling)
   ATP [cytosol] + Coenzyme A [cytosol] + H+ [periplasm] + Hexadecanoate (n-C16:0) [periplasm] -> AMP [cytosol] + H+ [cytosol] + Palmitoyl-CoA (n-C16:0CoA) [cytosol] + Diphosphate [cytosol]
   Genes: k141_47_113 or k141_69_162 or k141_9_26
   Rhea 51716, 51717; MetaNetX MNXR99155

23. Fatty-acid-CoA thioesterase (hexadecanoate), EC 3.1.2.2, 3.1.2.22
   H2O + Palmitoyl-CoA (n-C16:0CoA) -> Coenzyme A + H+ + Hexadecanoate (n-C16:0)  (cytosol)
   Genes: k141_49_61
   Rhea 16645, 16646; KEGG R01274; MetaNetX MNXR99131

24. Fatty-acid-CoA ligase (hexadecenoate transport via vectoral Co-A coupling)
   ATP [cytosol] + Coenzyme A [cytosol] + H+ [periplasm] + Hexadecenoate (n-C16:1) [periplasm] -> AMP [cytosol] + H+ [cytosol] + Hexadecenoyl-CoA (n-C16:1CoA) [cytosol] + Diphosphate [cytosol]
   Genes: k141_47_113 or k141_69_162 or k141_9_26
   MetaNetX MNXR99158

25. Fatty-acid-CoA thioesterase (hexadecenoate)
   H2O + Hexadecenoyl-CoA (n-C16:1CoA) -> Coenzyme A + H+ + Hexadecenoate (n-C16:1)  (cytosol)
   Genes: k141_49_61
   MetaNetX MNXR99132

26. Fatty-acid-CoA ligase (octadecanoate transport via vectoral Co-A coupling)
   ATP [cytosol] + Coenzyme A [cytosol] + H+ [periplasm] + Octadecanoate (n-C18:0) [periplasm] -> AMP [cytosol] + H+ [cytosol] + Diphosphate [cytosol] + Stearoyl-CoA (n-C18:0CoA) [cytosol]
   Genes: k141_47_113 or k141_69_162 or k141_9_26
   Rhea 51720, 51721; MetaNetX MNXR99167

27. Fatty-acid-CoA thioesterase (octadecanoate), EC 3.1.2.2
   H2O + Stearoyl-CoA (n-C18:0CoA) -> Coenzyme A + H+ + Octadecanoate (n-C18:0)  (cytosol)
   Genes: k141_49_61
   Rhea 30139, 30140; KEGG R08174; MetaNetX MNXR99133

28. Fatty-acid-CoA ligase (octadecenoate transport via vectoral Co-A coupling)
   ATP [cytosol] + Coenzyme A [cytosol] + H+ [periplasm] + Octadecenoate (n-C18:1) [periplasm] -> AMP [cytosol] + H+ [cytosol] + Octadecenoyl-CoA (n-C18:1CoA) [cytosol] + Diphosphate [cytosol]
   Genes: k141_47_113 or k141_69_162 or k141_9_26
   MetaNetX MNXR99173

29. Fatty-acid-CoA thioesterase (octadecenoate)
   H2O + Octadecenoyl-CoA (n-C18:1CoA) -> Coenzyme A + H+ + Octadecenoate (n-C18:1)  (cytosol)
   Genes: k141_49_61
   MetaNetX MNXR99134

30. Fatty-acid-CoA ligase (hexanoate transport via vectoral Co-A coupling)
   ATP [cytosol] + Coenzyme A [cytosol] + H+ [periplasm] + Hexanoate (n-C6:0) [periplasm] -> AMP [cytosol] + H+ [cytosol] + Hexanoyl-CoA (n-C6:0CoA) [cytosol] + Diphosphate [cytosol]
   Genes: k141_47_113 or k141_69_162 or k141_9_26
   MetaNetX MNXR99204

31. Fatty-acid-CoA thioesterase (hexanoate)
   H2O + Hexanoyl-CoA (n-C6:0CoA) -> Coenzyme A + H+ + Hexanoate (n-C6:0)  (cytosol)
   Genes: k141_49_61
   MetaNetX MNXR99139

32. Fatty-acid-CoA ligase (octanoate transport via vectoral Co-A coupling)
   ATP [cytosol] + Coenzyme A [cytosol] + H+ [periplasm] + Octanoate (n-C8:0) [periplasm] -> AMP [cytosol] + H+ [cytosol] + Octanoyl-CoA (n-C8:0CoA) [cytosol] + Diphosphate [cytosol]
   Genes: k141_47_113 or k141_69_162 or k141_9_26
   Rhea 51824, 51825; MetaNetX MNXR99206

33. Fatty-acid-CoA thioesterase (octanoate)
   H2O + Octanoyl-CoA (n-C8:0CoA) -> Coenzyme A + H+ + Octanoate (n-C8:0)  (cytosol)
   Genes: k141_49_61
   Rhea 30143, 30144; MetaNetX MNXR99140

34. Glucosamine-1-phosphate N-acetyltransferase, EC 2.3.1.157, 2.3.1.4
   Acetyl-CoA + D-Glucosamine 1-phosphate -> N-Acetyl-D-glucosamine 1-phosphate + Coenzyme A + H+  (cytosol)
   Genes: k141_46_40
   MetaNetX MNXR99841

35. UDP-N-acetylglucosamine diphosphorylase, EC 2.7.7.23
   N-Acetyl-D-glucosamine 1-phosphate + H+ + UTP -> Diphosphate + UDP-N-acetyl-D-glucosamine  (cytosol)
   Genes: k141_46_40
   MetaNetX MNXR105033

36. UDP-N-acetylglucosamine 1-carboxyvinyltransferase, EC 2.5.1.7
   Phosphoenolpyruvate + UDP-N-acetyl-D-glucosamine -> Phosphate + UDP-N-acetyl-3-O-(1-carboxyvinyl)-D-glucosamine  (cytosol)
   Genes: k141_34_26
   Rhea 18681, 18682; KEGG R00660; MetaNetX MNXR105032

37. UDP-N-acetylenolpyruvoylglucosamine reductase, EC 1.3.1.98
   H+ + Nicotinamide adenine dinucleotide phosphate - reduced + UDP-N-acetyl-3-O-(1-carboxyvinyl)-D-glucosamine -> Nicotinamide adenine dinucleotide phosphate + UDP-N-acetylmuramate  (cytosol)
   Genes: k141_21_119
   Rhea 12248, 12249; KEGG R03192; MetaNetX MNXR141027

38. UDP-N-acetylmuramoyl-L-alanine synthetase, EC 6.3.2.8
   L-Alanine + ATP + UDP-N-acetylmuramate -> ADP + H+ + Phosphate + UDP-N-acetylmuramoyl-L-alanine  (cytosol)
   Genes: k141_61_34
   Rhea 23372, 23373; KEGG R03193; MetaNetX MNXR141024

39. UDP-N-acetylmuramoyl-L-alanyl-D-glutamate synthetase, EC 6.3.2.9
   ATP + D-Glutamate + UDP-N-acetylmuramoyl-L-alanine -> ADP + H+ + Phosphate + UDP-N-acetylmuramoyl-L-alanyl-D-glutamate  (cytosol)
   Genes: k141_61_31
   Rhea 16429, 16430; KEGG R02783; MetaNetX MNXR105038

40. UDP-N-acetylmuramoyl-L-alanyl-D-glutamyl-meso-2,6-diaminopimelate synthetase, EC 6.3.2.13
   Meso-2,6-Diaminoheptanedioate + ATP + UDP-N-acetylmuramoyl-L-alanyl-D-glutamate -> ADP + H+ + Phosphate + UDP-N-acetylmuramoyl-L-alanyl-D-gamma-glutamyl-meso-2,6-diaminopimelate  (cytosol)
   Genes: k141_59_31 or k141_61_29 or k141_61_31
   MetaNetX MNXR105013

41. UTP-glucose-1-phosphate uridylyltransferase (irreversible), EC 2.7.7.64, 2.7.7.9
   D-Glucose 1-phosphate + H+ + UTP -> Diphosphate + UDPglucose  (cytosol)
   Genes: k141_11_21 or k141_4_23 or k141_62_67
   Rhea 19889, 19890; KEGG R00289; MetaNetX MNXR143121

42. Glutamine-fructose-6-phosphate transaminase, EC 2.6.1.16
   D-Fructose 6-phosphate + L-Glutamine -> D-Glucosamine 6-phosphate + L-Glutamate  (cytosol)
   Genes: k141_62_4
   MetaNetX MNXR100107

43. Phosphoglucosamine mutase, EC 5.4.2.10
   D-Glucosamine 1-phosphate <-> D-Glucosamine 6-phosphate  (cytosol)
   Genes: k141_62_16
   Rhea 23424, 23425; KEGG R02060; MetaNetX MNXR102526

44. Glutamate racemase, EC 5.1.1.3
   D-Glutamate <-> L-Glutamate  (cytosol)
   Genes: k141_15_44
   Rhea 12813, 12814; KEGG R00260; MetaNetX MNXR100288

45. Mannose-1-phosphate guanylyltransferase (GDP), EC 2.7.7.22
   GDP + H+ + D-Mannose 1-phosphate -> GDP-D-mannose + Phosphate  (cytosol)
   Genes: k141_47_105 or k141_4_23
   Rhea 12905, 12906; KEGG R00883; MetaNetX MNXR101376

46. GDP-mannose mannosyl hydrolase
   GDP-D-mannose + H2O -> GDP + H+ + D-Mannose  (cytosol)
   Rhea 28102, 28103; MetaNetX MNXR100091

47. Myo-inositol 1-phosphatase, EC 3.1.3.25
   H2O + 1D-myo-Inositol 1-phosphate -> Myo-Inositol + Phosphate  (cytosol)
   Genes: k141_27_56
   Rhea 27670, 27671; KEGG R01185; MetaNetX MNXR101570

48. Undecaprenyl-diphosphatase
   H2O + Undecaprenyl diphosphate -> H+ + Phosphate + Undecaprenyl phosphate  (cytosol)
   Genes: k141_11_39
   Rhea 17069, 17070; MetaNetX MNXR105042

49. Undecaprenyl-diphosphatase (periplasm)
   H2O + Undecaprenyl diphosphate -> H+ + Phosphate + Undecaprenyl phosphate  (extracellular space)
   Genes: k141_11_39
   Rhea 17069, 17070; MetaNetX MNXR105042

Genes: k141_69_162, k141_69_83, k141_19_11, k141_49_61, k141_47_113, k141_9_26, k141_46_40, k141_11_21, k141_4_23, k141_62_67, k141_62_4, k141_15_44, k141_47_105, k141_27_56, k141_61_30, k141_62_16, k141_59_31, k141_61_29, k141_61_31, k141_34_26, k141_61_33, k141_61_34, k141_21_119, k141_11_39